KBase model GCF_001040945.1: Biotin metabolism
Organism: Herbaspirillum seropedicae
3 reactions and 6 genes.
The model file names no subsystems; reactions are grouped by the subsystem or pathway that their identifiers have in BiGG, VMH, KEGG or MetaCyc, so a group may be only a fragment of its pathway.

1. 6-Carboxyhexanoyl-CoA:L-alanine C-carboxyhexanoyltransferase (decarboxylating), EC 2.3.1.47
   L-Alanine + H+ + Pimeloyl-CoA -> CoA + CO2 + 8-Amino-7-oxononanoate  (cytosol)
   Genes: bioF [ACP92_RS12215]

2. S-Adenosyl-L-methionine:8-amino-7-oxononanoate aminotransferase, EC 2.6.1.62
   S-Adenosyl-L-methionine + 8-Amino-7-oxononanoate <-> 7-8-Diaminononanoate + S-Adenosyl-4-methylthio-2-oxobutanoate  (cytosol)
   Genes: ACP92_RS05605 and ACP92_RS03850 and ACP92_RS17530 and bioA [ACP92_RS12220]

3. 7,8-Diaminononanoate:carbon-dioxide cyclo-ligase, EC 6.3.3.3
   ATP + CO2 + 7-8-Diaminononanoate -> ADP + Phosphate + 3 H+ + Dethiobiotin  (cytosol)
   Genes: bioD [ACP92_RS12225]